P1_D11 (Mvgnu/glyclact): Anaplerotic Reactions
Organism: an organism or community that the file does not name
7 reactions and 9 genes.
The model file names no subsystems; reactions are grouped by the subsystem or pathway that their identifiers have in BiGG, VMH, KEGG or MetaCyc, so a group may be only a fragment of its pathway.

1. Isocitrate lyase (ICL), EC 4.1.3.1
   Isocitrate -> Glyoxylate + Succinate  (cytosol)
   Genes: IFHBDIEI_02364

2. Malate synthase (MALS), EC 2.3.3.9
   Acetyl-CoA + Glyoxylate + H2O -> CoA + H+ + L-Malate  (cytosol)
   Genes: IFHBDIEI_02365

3. Malic enzyme (NAD) (ME1), EC 1.1.1.38, 1.1.1.39
   L-Malate + NAD+ -> CO2 + NADH + Pyruvate  (cytosol)
   Genes: IFHBDIEI_02548

4. Inorganic diphosphatase (PPA), EC 3.6.1.1
   H2O + Diphosphate -> H+ + 2 Phosphate  (cytosol)
   Genes: IFHBDIEI_02761 or IFHBDIEI_03662 or IFHBDIEI_03771 or IFHBDIEI_03909

5. Inorganic triphosphatase (PPA2), EC 3.6.1.25
   H2O + Inorganic triphosphate -> H+ + Phosphate + Diphosphate  (cytosol)
   Genes: IFHBDIEI_02761 or IFHBDIEI_03662 or IFHBDIEI_03771

6. Phosphoenolpyruvate carboxylase (PPC), EC 4.1.1.31
   CO2 + H2O + Phosphoenolpyruvate -> H+ + Oxaloacetate + Phosphate  (cytosol)
   Genes: IFHBDIEI_03407

7. Phosphoenolpyruvate carboxykinase (PPCK), EC 4.1.1.49
   ATP + Oxaloacetate -> ADP + CO2 + Phosphoenolpyruvate  (cytosol)
   Genes: IFHBDIEI_01785

Genes: IFHBDIEI_02364, IFHBDIEI_02365, IFHBDIEI_02548, IFHBDIEI_02761, IFHBDIEI_03662, IFHBDIEI_03771, IFHBDIEI_03909, IFHBDIEI_03407, IFHBDIEI_01785